Cofactor and Prosthetic Group Metabolism in an organism or community that the file does not name
Subsystem of SRR9206366.asm1 (Gibbons-Lab/2021_microbiome_course_data), a genome-scale metabolic model of an organism or community that the file does not name. It holds 15 reactions and 19 genes.
The model file names no subsystems; reactions are grouped by the subsystem or pathway that their identifiers have in BiGG, VMH, KEGG or MetaCyc, so a group may be only a fragment of its pathway.

reaction | equation | compartment | EC | gene rule | PMID
GTP cyclohydrolase II | GTP + 3 H2O → 2 5 Diamino 6 hydroxy 4 5 phosphoribosylamino pyrimidine + Formate + 2 H+ + Diphosphate | cytosol | - | k141_61_81 | -
ATP:GTP 3'-diphosphotransferase | ATP + GTP → AMP + Guanosine 3'-diphosphate 5'-triphosphate + H+ | cytosol | 2.7.6.5 | k141_61_30 | -
Nicotinamide ribonucleotide phosphohydrolase | H2O + NMN → Phosphate + N Ribosylnicotinamide | cytosol | - | k141_32_344 | -
Purine-nucleoside phosphorylase | Phosphate + N Ribosylnicotinamide ⇌ Nicotinamide + Alpha-D-Ribose 1-phosphate + H+ | cytosol | - | k141_61_203 | -
Nucleotide phosphatase | Nicotinate D-ribonucleoside + Phosphate ⇌ Nicotinate + Alpha-D-Ribose 1-phosphate + H+ | cytosol | - | k141_61_203 | -
Pantothenate synthase | Beta-Alanine + ATP + (R)-Pantoate → AMP + (R)-Pantothenate + Diphosphate + H+ | cytosol | - | k141_43_72 | -
Phosphopantothenate-cysteine ligase | D-4'-Phosphopantothenate + CTP + L-Cysteine → N-((R)-4-Phosphopantothenoyl)-L-cysteine + CMP + Diphosphate + H+ | cytosol | - | k141_32_393 | -
Riboflavin synthase | 4-(1-D-Ribitylamino)-5-aminouracil + 3,4-dihydroxy-2-butanone 4-phosphate → 6,7-Dimethyl-8-(1-D-ribityl)lumazine + 2 H2O + Phosphate | cytosol | - | k141_32_307 | -
Staphyloferrin A Mediated Iron Acquisition | Fe2+ + Staphyloferrin A ⇌ Iron bound extracellular staphyloferrin A | extracellular space | - | k141_32_354 | -
Staphyloferrin B Mediated Iron Acquisition | Fe2+ + Staphyloferrin B ⇌ Iron bound extracellular staphyloferrin B | extracellular space | - | k141_32_354 | -
Superoxide dismutase | 2 Superoxide anion + 2 H+ → Hydrogen peroxide + O2 | cytosol | - | k141_32_436 | -
Hydrogen peroxide reductase (thioredoxin) | Hydrogen peroxide + Reduced thioredoxin → 2 H2O + Oxidized thioredoxin | cytosol | 1.11.1.15, 1.11.1.16 | k141_32_121 or k141_61_190 or k141_61_73 or (k141_27_197 and k141_32_121) or (k141_32_121 and k141_61_190) or (k141_61_190 and k141_61_33) or (k141_61_190 and k141_61_73) or (k141_32_120 and k141_32_121 and k141_61_190) | -
Glycine-cleavage complex | GcvH N6-(lipoyl)lysine + Glycine + H+ → CO2 + S-Aminomethyldihydrolipoylprotein (gcvH) | cytosol | - | k141_32_342 and k141_32_403 | -
Glycine cleavage complex | S-Aminomethyldihydrolipoylprotein (gcvH) + 5,6,7,8-Tetrahydrofolate → Dihydrolipolprotein (gcvH) + 5,10-Methylenetetrahydrofolate + Ammonium | cytosol | - | k141_1_18 and k141_32_403 | -
Glycine-cleavage complex | Dihydrolipolprotein (gcvH) + NAD+ ⇌ GcvH N6-(lipoyl)lysine + H+ + NADH | cytosol | - | k141_32_403 and k141_61_54 | -